Path2Models BMID000000140216: Reactions with no subsystem (part 3 of 5)
Organism: Staphylococcus aureus (strain bovine RF122 / ET3-1)
634 reactions and 388 genes.

324. MNXR63794_i, EC 2.3.1.41
   H(+) + an octanoyl-[acp] + malonyl-CoA <-> CoA + CO(2) + a 3-oxo-decanoyl-[acp]  (intracellular)
   Genes: MetaCyc_GJVS_868_MONOMER or MetaCyc_GJVS_869_MONOMER or MetaCyc_GJVS_2493_MONOMER

325. MNXR62640_i, EC 2.5.1.3
   2 H(+) + 2-Methyl-4-amino-5-hydroxymethylpyrimidine diphosphate + 2-(2-carboxy-4-methylthiazol-5-yl)ethyl phosphate <-> diphosphate(3-) + CO(2) + thiamine(1+) monophosphate(2-)  (intracellular)
   Genes: MetaCyc_GJVS_2040_MONOMER

326. MNXR61836_i, EC 2.3.1.37
   H(+) + glycine + succinyl-CoA <-> CoA + CO(2) + 5-aminolevulinate  (intracellular)
   Genes: MetaCyc_GJVS_1939_MONOMER

327. MNXR24112_i, EC 1.2.4.1
   H(+) + pyruvate + a [pyruvate dehydrogenase E2 protein] N6-lipoyl-L-lysine <-> CO(2) + a [pyruvate dehydrogenase E2 protein] N6-S-acetyldihydrolipoyl-L-lysine  (intracellular)
   Genes: MetaCyc_GJVS_981_MONOMER or MetaCyc_GJVS_982_MONOMER

328. MNXR62612_i
   Thiamine diphosphate + a [pyruvate dehydrogenase E2 protein] N6-S-acetyldihydrolipoyl-L-lysine <-> a [pyruvate dehydrogenase E2 protein] N6-lipoyl-L-lysine + 2-Hydroxyethyl-ThPP  (intracellular)
   Genes: MetaCyc_GJVS_981_MONOMER or MetaCyc_GJVS_982_MONOMER

329. 2-Acetolactate pyruvate-lyase (carboxylating), EC 2.2.1.6
   pyruvate + 2-Hydroxyethyl-ThPP <-> H(+) + 2-acetyllactate + Thiamine diphosphate  (intracellular)
   Genes: SAB1939 or SAB1940 or SAB2087c

330. MNXR22552_i, EC 1.1.1.-
   NADH(2-) + CO(2) + D-ribulose 5-phosphate(2-) <-> 6-phosphonatooxy-D-gluconate + NAD(+)  (intracellular)

331. MNXR23953_i, EC 1.3.1.9
   H(+) + NADH(2-) + a trans tetradec-2-enoyl-[acp] <-> a myristoyl-[acp] + NAD(+)  (intracellular)

332. MNXR23880_i, EC 1.3.1.39
   H(+) + NADPH + a trans tetradec-2-enoyl-[acp] <-> NADP(+) + a myristoyl-[acp]  (intracellular)

333. MNXR63797_i, EC 2.3.1.41
   H(+) + a myristoyl-[acp] + malonyl-CoA <-> CoA + CO(2) + a 3-oxo-palmitoyl-[acp]  (intracellular)
   Genes: MetaCyc_GJVS_868_MONOMER or MetaCyc_GJVS_869_MONOMER or MetaCyc_GJVS_2493_MONOMER

334. MNXR37885_i, EC 2.3.1.41
   CO(2) + a 3-oxo-palmitoyl-[acp] + holo-[acyl-carrier protein] <-> a myristoyl-[acp] + a malonyl-[acp]  (intracellular)

335. MNXR37883_i, EC 2.3.1.41
   CO(2) + a 3-oxo-dodecanoyl-[acp] + holo-[acyl-carrier protein] <-> a decanoyl-[acp] + a malonyl-[acp]  (intracellular)
   Genes: MetaCyc_GJVS_868_MONOMER or MetaCyc_GJVS_869_MONOMER or MetaCyc_GJVS_2493_MONOMER

336. MNXR23872_i, EC 1.3.1.39
   H(+) + NADPH + a trans-Δ2-decenoyl-[acp] <-> NADP(+) + a decanoyl-[acp]  (intracellular)

337. MNXR23951_i, EC 1.3.1.9
   H(+) + NADH(2-) + a trans-Δ2-decenoyl-[acp] <-> a decanoyl-[acp] + NAD(+)  (intracellular)

338. MNXR63795_i, EC 2.3.1.41
   H(+) + a decanoyl-[acp] + malonyl-CoA <-> CoA + CO(2) + a 3-oxo-dodecanoyl-[acp]  (intracellular)
   Genes: MetaCyc_GJVS_868_MONOMER or MetaCyc_GJVS_869_MONOMER or MetaCyc_GJVS_2493_MONOMER

339. MNXR63796_i, EC 2.3.1.41
   H(+) + a dodecanoyl-[acp] + malonyl-CoA <-> CoA + CO(2) + a 3-oxo-myristoyl-[acp]  (intracellular)
   Genes: MetaCyc_GJVS_868_MONOMER or MetaCyc_GJVS_869_MONOMER or MetaCyc_GJVS_2493_MONOMER

340. MNXR63792_i, EC 2.3.1.41
   H(+) + a butyryl-[acp] + malonyl-CoA <-> CoA + CO(2) + a 3-oxo-hexanoyl-[acp]  (intracellular)
   Genes: MetaCyc_GJVS_868_MONOMER or MetaCyc_GJVS_869_MONOMER or MetaCyc_GJVS_2493_MONOMER

341. MNXR37880_i, EC 2.3.1.41
   CO(2) + a 3-oxo-hexanoyl-[acp] + holo-[acyl-carrier protein] <-> a butyryl-[acp] + a malonyl-[acp]  (intracellular)
   Genes: MetaCyc_GJVS_868_MONOMER or MetaCyc_GJVS_869_MONOMER or MetaCyc_GJVS_2493_MONOMER

342. MNXR23862_i, EC 1.3.1.39
   H(+) + NADPH + a crotonyl-[acp] <-> NADP(+) + a butyryl-[acp]  (intracellular)

343. MNXR23948_i, EC 1.3.1.9
   H(+) + NADH(2-) + a crotonyl-[acp] <-> a butyryl-[acp] + NAD(+)  (intracellular)

344. MNXR23952_i, EC 1.3.1.9
   H(+) + NADH(2-) + a trans dodec-2-enoyl-[acp] <-> a dodecanoyl-[acp] + NAD(+)  (intracellular)

345. MNXR23876_i, EC 1.3.1.39
   H(+) + NADPH + a trans dodec-2-enoyl-[acp] <-> NADP(+) + a dodecanoyl-[acp]  (intracellular)

346. MNXR23866_i, EC 1.3.1.39
   H(+) + NADPH + a trans hex-2-enoyl-[acp] <-> NADP(+) + a hexanoyl-[acp]  (intracellular)

347. MNXR23949_i, EC 1.3.1.9
   H(+) + NADH(2-) + a trans hex-2-enoyl-[acp] <-> a hexanoyl-[acp] + NAD(+)  (intracellular)

348. MNXR63793_i, EC 2.3.1.41
   H(+) + a hexanoyl-[acp] + malonyl-CoA <-> CoA + CO(2) + a 3-oxo-octanoyl-[acp]  (intracellular)
   Genes: MetaCyc_GJVS_868_MONOMER or MetaCyc_GJVS_869_MONOMER or MetaCyc_GJVS_2493_MONOMER

349. MNXR64018_i, EC 2.3.1.41
   a cis-delta19-C38:1-[acp] + a malonyl-[acp] <-> a cis-delta21-3-oxo-C40:1-[acp] + CO(2) + holo-[acyl-carrier protein]  (intracellular)
   Genes: MetaCyc_GJVS_868_MONOMER or MetaCyc_GJVS_869_MONOMER or MetaCyc_GJVS_2493_MONOMER

350. RXN3O-1803
   a palmitoyl-[acp] + a malonyl-[acp] <-> a 3-oxo-stearoyl-[acp] + CO(2) + holo-[acyl-carrier protein]  (intracellular)
   Genes: MetaCyc_GJVS_868_MONOMER or MetaCyc_GJVS_869_MONOMER or MetaCyc_GJVS_2493_MONOMER

351. MNXR63788_i, EC 2.3.1.41
   H(+) + a palmitoyl-[acp] + malonyl-CoA <-> a 3-oxo-stearoyl-[acp] + CoA + CO(2)  (intracellular)
   Genes: MetaCyc_GJVS_868_MONOMER or MetaCyc_GJVS_869_MONOMER or MetaCyc_GJVS_2493_MONOMER

352. MNXR64033_i, EC 2.3.1.41
   a cis-delta7-C26:1-[acp] + a malonyl-[acp] <-> a cis-delta9-3-oxo-C28:1-[acp] + CO(2) + holo-[acyl-carrier protein]  (intracellular)
   Genes: MetaCyc_GJVS_868_MONOMER or MetaCyc_GJVS_869_MONOMER or MetaCyc_GJVS_2493_MONOMER

353. MNXR37413_i, EC 2.3.1.41
   a 3-oxo-pimelyl-[acp] methyl ester + CO(2) + holo-[acyl-carrier protein] <-> a glutaryl-[acp] methyl ester + a malonyl-[acp]  (intracellular)
   Genes: MetaCyc_GJVS_868_MONOMER or MetaCyc_GJVS_869_MONOMER or MetaCyc_GJVS_2493_MONOMER

354. MNXR21508_i, EC 1.3.1.10
   H(+) + an enoylglutaryl-[acp] methyl ester + NADPH <-> a glutaryl-[acp] methyl ester + NADP(+)  (intracellular)
   Genes: MetaCyc_GJVS_897_MONOMER

355. RXN3O-5293
   a stearoyl-[acp] + NADP(+) <-> a trans-octadec-2-enoyl-[acp] + NADPH + H(+)  (intracellular)
   Genes: MetaCyc_GJVS_897_MONOMER

356. MNXR24132_i, EC 1.3.1.10
   H(+) + a trans-Δ3-cis-Δ5-dodecenoyl-[acp] + NADPH <-> a cis-Δ5-dodecenoyl-[acp] + NADP(+)  (intracellular)
   Genes: MetaCyc_GJVS_897_MONOMER

357. MNXR37315_i, EC 2.3.1.41
   a 3-oxo-cis-Δ7-tetradecenoyl-[acp] + CO(2) + holo-[acyl-carrier protein] <-> a cis-Δ5-dodecenoyl-[acp] + a malonyl-[acp]  (intracellular)
   Genes: MetaCyc_GJVS_868_MONOMER or MetaCyc_GJVS_869_MONOMER or MetaCyc_GJVS_2493_MONOMER

358. MNXR64084_i, EC 2.3.1.41
   a cis-delta15-C34:1-[acp] + a malonyl-[acp] <-> a cis-delta17-3-oxo-C36:1-[acp] + CO(2) + holo-[acyl-carrier protein]  (intracellular)
   Genes: MetaCyc_GJVS_868_MONOMER or MetaCyc_GJVS_869_MONOMER or MetaCyc_GJVS_2493_MONOMER

359. MNXR36837_i, EC 2.3.1.41
   CO(2) + a 3-oxoacyl-[acp] + holo-[acyl-carrier protein] <-> a 2,3,4-saturated fatty acyl-[acp] + a malonyl-[acp]  (intracellular)
   Genes: MetaCyc_GJVS_868_MONOMER or MetaCyc_GJVS_869_MONOMER or MetaCyc_GJVS_2493_MONOMER

360. MNXR20330_i, EC 1.3.1.9
   H(+) + NADH(2-) + a trans-2-enoyl-[acyl-carrier protein] <-> a 2,3,4-saturated fatty acyl-[acp] + NAD(+)  (intracellular)

361. MNXR20331_i, EC 1.3.1.10
   H(+) + a trans-2-enoyl-[acyl-carrier protein] + NADPH <-> NADP(+) + a 2,3,4-saturated fatty acyl-[acp]  (intracellular)
   Genes: MetaCyc_GJVS_897_MONOMER

362. Acyl-[acyl-carrier protein]:NADP+ oxidoreductase, EC 1.3.1.10, 1.3.1.39
   H(+) + a trans-2-enoyl-[acyl-carrier protein] + NADPH <-> NADP(+) + acyl-[acyl-carrier protein]  (intracellular)
   Genes: MetaCyc_GJVS_897_MONOMER

363. MNXR61508_i, EC 2.3.1.41
   CO(2) + a 3-oxoacyl-[acp] + holo-[acyl-carrier protein] <-> a malonyl-[acp] + acyl-[acyl-carrier protein]  (intracellular)
   Genes: MetaCyc_GJVS_868_MONOMER or MetaCyc_GJVS_869_MONOMER or MetaCyc_GJVS_2493_MONOMER

364. MNXR64009_i, EC 2.3.1.41
   a cis-delta17-C36:1-[acp] + a malonyl-[acp] <-> a cis-delta19-3-oxo-C38:1-[acp] + CO(2) + holo-[acyl-carrier protein]  (intracellular)
   Genes: MetaCyc_GJVS_868_MONOMER or MetaCyc_GJVS_869_MONOMER or MetaCyc_GJVS_2493_MONOMER

365. MNXR64020_i, EC 2.3.1.41
   a cis-delta11-3-oxo-C30:1-[acp] + CO(2) + holo-[acyl-carrier protein] <-> a cis-delta9-C28:1-[acp] + a malonyl-[acp]  (intracellular)
   Genes: MetaCyc_GJVS_868_MONOMER or MetaCyc_GJVS_869_MONOMER or MetaCyc_GJVS_2493_MONOMER

366. MNXR64045_i, EC 2.3.1.41
   a cis-delta5-C24:1-[acp] + a malonyl-[acp] <-> a cis-delta7-3-oxo-C26:1-[acp] + CO(2) + holo-[acyl-carrier protein]  (intracellular)
   Genes: MetaCyc_GJVS_868_MONOMER or MetaCyc_GJVS_869_MONOMER or MetaCyc_GJVS_2493_MONOMER

367. MNXR64034_i, EC 2.3.1.41
   a cis-delta11-C30:1-[acp] + a malonyl-[acp] <-> a cis-delta13-3-oxo-C32:1-[acp] + CO(2) + holo-[acyl-carrier protein]  (intracellular)
   Genes: MetaCyc_GJVS_868_MONOMER or MetaCyc_GJVS_869_MONOMER or MetaCyc_GJVS_2493_MONOMER

368. MNXR64047_i, EC 2.3.1.41
   a cis-delta13-C32:1-[acp] + a malonyl-[acp] <-> a cis-delta15-3-oxo-C34:1-[acp] + CO(2) + holo-[acyl-carrier protein]  (intracellular)
   Genes: MetaCyc_GJVS_868_MONOMER or MetaCyc_GJVS_869_MONOMER or MetaCyc_GJVS_2493_MONOMER

369. MNXR64038_i, EC 2.3.1.41
   a cis-docos-3-enoyl-[acp] + a malonyl-[acp] <-> a cis-delta5-3-oxo-C24:1-[acp] + CO(2) + holo-[acyl-carrier protein]  (intracellular)
   Genes: MetaCyc_GJVS_868_MONOMER or MetaCyc_GJVS_869_MONOMER or MetaCyc_GJVS_2493_MONOMER

370. MNXR47463_i, EC 2.3.1.41
   CO(2) + an acetoacetyl-[acp] + holo-[acyl-carrier protein] <-> acetyl-[acyl-carrier protein] + a malonyl-[acp]  (intracellular)

371. MNXR20389_i, EC 1.4.4.2
   glycine + a [glycine-cleavage complex H protein] N6-lipoyl-L-lysine <-> a [glycine-cleavage complex H protein] N6-aminomethyldihydrolipoyl-L-lysine + CO(2)  (intracellular)
   Genes: MetaCyc_GJVS_1429_MONOMER or MetaCyc_GJVS_1430_MONOMER

372. MNXR3069_i, EC 1.1.1.42
   D-threo-isocitrate(3-) + NADP(+) <-> CO(2) + 2-oxoglutarate + NADPH  (intracellular)
   Genes: MetaCyc_GJVS_1575_MONOMER

373. MNXR21512_i, EC 1.3.1.10
   H(+) + an enoylpimelyl-[acp] methyl ester + NADPH <-> a pimelyl-[acp] methyl ester + NADP(+)  (intracellular)
   Genes: MetaCyc_GJVS_897_MONOMER

374. RXN-14050
   1-pyrroline-3-hydroxy-5-carboxylate + NADP(+) + 2 H2O <-> NADPH + H(+) + 4-hydroxy-L-glutamate: C5H8NO5  (intracellular)
   Genes: MetaCyc_GJVS_2501_MONOMER

375. MNXR5632_i, EC 1.1.1.-, 1.1.1.42
   H(+) + oxalatosuccinate(3-) + NADPH <-> D-threo-isocitrate(3-) + NADP(+)  (intracellular)

376. MNXR444_i, EC 4.2.1.3
   H2O + cis-aconitate(3-) <-> D-threo-isocitrate(3-)  (intracellular)
   Genes: MetaCyc_GJVS_1229_MONOMER

377. RXN-14047
   citrate <-> D-threo-isocitrate(3-)  (intracellular)
   Genes: MetaCyc_GJVS_1229_MONOMER

378. MNXR20704_i, EC 1.2.1.3
   H2O + octanal + NAD(+) <-> 2 H(+) + NADH(2-) + octanoate  (intracellular)
   Genes: MetaCyc_GJVS_110_MONOMER or MetaCyc_GJVS_1916_MONOMER

379. MNXR63220_i, EC 1.2.1.3
   H2O + fatty aldehyde + NAD(+) <-> H(+) + NADH(2-) + fatty acid anion  (intracellular)
   Genes: MetaCyc_GJVS_110_MONOMER or MetaCyc_GJVS_1916_MONOMER

380. RXN66-479
   phytenal: C20H38O + NAD(+) + H2O <-> phytenate: C20H37O2 + NADH(2-) + 2 H(+)  (intracellular)
   Genes: MetaCyc_GJVS_110_MONOMER or MetaCyc_GJVS_1916_MONOMER

381. MNXR62414_i, EC 1.2.1.3
   2 H(+) + NADH(2-) + (2-trans-6-trans)-farnesoate <-> (2E,6E)-farnesal + H2O + NAD(+)  (intracellular)

382. MNXR24001_i, EC 1.2.1.3
   H2O + NAD(+) + 3-dimethylsulfoniopropionaldehyde <-> 2 H(+) + NADH(2-) + S,S-dimethyl-beta-propiothetin  (intracellular)
   Genes: MetaCyc_GJVS_110_MONOMER or MetaCyc_GJVS_1916_MONOMER

383. MNXR22555_i, EC 1.2.1.3
   H2O + D-glyceraldehyde 3-phosphate + NAD(+) <-> 2 H(+) + NADH(2-) + 3-phospho-D-glycerate  (intracellular)
   Genes: MetaCyc_GJVS_110_MONOMER or MetaCyc_GJVS_1916_MONOMER

384. RXN0-7024
   (-)-ureidoglycolate + NAD(+) <-> oxalurate + NADH(2-) + H(+)  (intracellular)

385. MNXR61936_i, EC 1.3.1.76
   2 H(+) + NADH(2-) + sirohydrochlorin <-> H(+) + precorrin-2(7-) + NAD(+)  (intracellular)
   Genes: MetaCyc_GJVS_2566_MONOMER

386. Dihydrolipoamide:NAD+ oxidoreductase, EC 1.8.1.4
   H(+) + NADH(2-) + lipoamide <-> (R)-dihydrolipoamide + NAD(+)  (intracellular)
   Genes: MetaCyc_GJVS_984_MONOMER or MetaCyc_GJVS_1413_MONOMER

387. MNXR55828_i, EC 2.3.1.12
   (R)-dihydrolipoamide + acetyl-CoA(4-) <-> CoA + S-acetyldihydrolipoamide  (intracellular)
   Genes: MetaCyc_GJVS_983_MONOMER

388. RXN66-480
   phytenate: C20H37O2 + ATP + CoA <-> phytenoyl-CoA: C41H68N7O17P3S + AMP + diphosphate(3-)  (intracellular)
   Genes: MetaCyc_GJVS_175_MONOMER or MetaCyc_GJVS_544_MONOMER

389. RXN66-483
   a 2-methyl branched 2,3,4-saturated fatty acid: + CoA + ATP <-> a 2-methyl branched 2,3,4-saturated fatty acyl-CoA: + diphosphate(3-) + AMP  (intracellular)
   Genes: MetaCyc_GJVS_175_MONOMER or MetaCyc_GJVS_544_MONOMER

390. MNXR2015_i, EC 6.2.1.3
   diphosphate(3-) + AMP + linoleoyl-CoA(4-) <-> CoA + linoleate + ATP  (intracellular)
   Genes: MetaCyc_GJVS_175_MONOMER or MetaCyc_GJVS_544_MONOMER

391. MNXR64141_i, EC 6.2.1.-
   diphosphate(3-) + AMP + a 3-methyl-branched 2,3,4-saturated fatty acyl-CoA <-> CoA + ATP + a 3-methyl-branched 2,3,4-saturated fatty acid  (intracellular)
   Genes: MetaCyc_GJVS_175_MONOMER or MetaCyc_GJVS_544_MONOMER

392. MNXR22988_i, EC 6.2.1.3
   diphosphate(3-) + AMP + acyl-CoA <-> CoA + ATP + oleate  (intracellular)
   Genes: MetaCyc_GJVS_175_MONOMER or MetaCyc_GJVS_544_MONOMER

393. MNXR22237_i, EC 3.1.1.1
   H2O + an all-trans-retinyl ester <-> oleate + all-trans-retinol  (intracellular)
   Genes: MetaCyc_GJVS_2407_MONOMER or MetaCyc_GJVS_755_MONOMER

394. MNXR2010_i, EC 6.2.1.3
   diphosphate(3-) + AMP + oleoyl-CoA(4-) <-> CoA + ATP + oleate  (intracellular)
   Genes: MetaCyc_GJVS_175_MONOMER or MetaCyc_GJVS_544_MONOMER

395. MNXR62631_i, EC 3.1.1.3
   H2O + a dietary all-trans-retinyl ester <-> oleate + all-trans-retinol  (intracellular)
   Genes: MetaCyc_GJVS_2577_MONOMER or MetaCyc_GJVS_259_MONOMER or MetaCyc_GJVS_2619_MONOMER

396. MNXR22341_i, EC 6.2.1.3
   diphosphate(3-) + AMP + 3-[(3aS,4S,7aS)-7a-methyl-1,5-dioxo-octahydro-1H-inden-4-yl]propanoyl-CoA <-> CoA + ATP + 9,17-dioxo-1,2,3,4,10,19-hexanorandrostan-5-oate  (intracellular)
   Genes: MetaCyc_GJVS_175_MONOMER or MetaCyc_GJVS_544_MONOMER

397. MNXR20176_i, EC 6.3.4.15
   a biotinylated [BCCP monomer] + diphosphate(3-) + AMP <-> a [biotin-carboxyl-carrier protein monomer] + ATP + biotin  (intracellular)

398. MNXR55347_i, EC 6.2.1.3
   diphosphate(3-) + AMP + α-linolenoyl-CoA <-> CoA + ATP + alpha-linolenate  (intracellular)
   Genes: MetaCyc_GJVS_175_MONOMER or MetaCyc_GJVS_544_MONOMER

399. MNXR24114_i, EC 2.7.7.63
   H(+) + an apo glycine-cleavage complex H protein + lipoate + ATP <-> diphosphate(3-) + AMP + a [glycine-cleavage complex H protein] N6-lipoyl-L-lysine  (intracellular)
   Genes: MetaCyc_GJVS_279_MONOMER or MetaCyc_GJVS_558_MONOMER or MetaCyc_GJVS_915_MONOMER or MetaCyc_GJVS_1427_MONOMER

400. MNXR62758_i, EC 2.7.7.63
   AMP + a [glycine-cleavage complex H protein] N6-lipoyl-L-lysine <-> an apo glycine-cleavage complex H protein + lipoyl-AMP(1-)  (intracellular)
   Genes: MetaCyc_GJVS_279_MONOMER or MetaCyc_GJVS_558_MONOMER or MetaCyc_GJVS_915_MONOMER or MetaCyc_GJVS_1427_MONOMER

401. MNXR63595_i, EC 2.7.7.63
   AMP + a [lipoyl-carrier protein] N6-lipoyl-L-lysine <-> lipoyl-AMP(1-) + lipoylprotein  (intracellular)
   Genes: MetaCyc_GJVS_279_MONOMER or MetaCyc_GJVS_558_MONOMER or MetaCyc_GJVS_915_MONOMER or MetaCyc_GJVS_1427_MONOMER

402. MNXR62751_i, EC 3.5.1.-
   H2O + a [lipoyl-carrier protein] N6-lipoyl-L-lysine <-> lipoate + lipoylprotein  (intracellular)

403. MNXR62752_i, EC 2.3.1.200
   a [lipoyl-carrier protein] N6-lipoyl-L-lysine + glycine cleavage system lipoyl carrier <-> a [glycine-cleavage complex H protein] N6-lipoyl-L-lysine + lipoylprotein  (intracellular)

404. MNXR62670_i, EC 6.2.1.3
   2 H(+) + 3-oxocholest-4-en-26-oate + CoA + ATP <-> diphosphate(3-) + AMP + 3-oxocholest-4-en-26-oyl-CoA  (intracellular)
   Genes: MetaCyc_GJVS_175_MONOMER or MetaCyc_GJVS_544_MONOMER

405. MNXR14612_i, EC 2.7.7.48, 2.7.7.6
   diphosphate(3-) + RNA <-> RNA + ribonucleoside triphosphate  (intracellular)
   Genes: MetaCyc_GJVS_2077_MONOMER or MetaCyc_GJVS_512_MONOMER or MetaCyc_GJVS_513_MONOMER or MetaCyc_GJVS_2171_MONOMER

406. MNXR17217_i, EC 2.7.7.56, 2.7.7.8
   RNA + ribonucleoside diphosphate <-> RNA + phosphate  (intracellular)
   Genes: MetaCyc_GJVS_1158_MONOMER

407. ATP:nucleoside-diphosphate phosphotransferase, EC 2.7.4.6
   H(+) + ATP + ribonucleoside diphosphate <-> ribonucleoside triphosphate + ADP  (intracellular)
   Genes: MetaCyc_GJVS_1353_MONOMER

408. NTP phosphohydrolase, EC 3.6.1.15, 3.6.4.13
   H2O + ribonucleoside triphosphate <-> 2 H(+) + ribonucleoside diphosphate + phosphate  (intracellular)
   Genes: MetaCyc_GJVS_1037_MONOMER

409. 2'-Deoxyribonucleoside triphosphate:oxydized-thioredoxin 2'-oxidoreductase, EC 1.17.4.2
   thioredoxin + ribonucleoside triphosphate <-> thioredoxin disulfide + H2O + 2'-deoxyribonucleoside triphosphate  (intracellular)
   Genes: MetaCyc_GJVS_2563_MONOMER or MetaCyc_GJVS_2564_MONOMER

410. MNXR62726_i, EC 6.2.1.3
   diphosphate(3-) + AMP + eicosapentaenoyl-CoA <-> CoA + all-cis-5,8,11,14,17-icosapentaenoate + ATP  (intracellular)
   Genes: MetaCyc_GJVS_175_MONOMER or MetaCyc_GJVS_544_MONOMER

411. MNXR1994_i, EC 6.2.1.3
   caprate + CoA + ATP <-> diphosphate(3-) + AMP + decanoyl-CoA  (intracellular)
   Genes: MetaCyc_GJVS_175_MONOMER

412. MNXR2041_i, EC 6.2.1.2, 6.2.1.3
   diphosphate(3-) + AMP + octanoyl-CoA(4-) <-> CoA + ATP + octanoate  (intracellular)
   Genes: MetaCyc_GJVS_175_MONOMER

413. RXN66-484
   pristanate + CoA + ATP <-> pristanoyl-CoA + diphosphate(3-) + AMP  (intracellular)
   Genes: MetaCyc_GJVS_175_MONOMER

414. MNXR55353_i, EC 6.2.1.3
   diphosphate(3-) + (Z)-15-tetracosenoyl-CoA + AMP <-> CoA + ATP + nervonate  (intracellular)
   Genes: MetaCyc_GJVS_175_MONOMER or MetaCyc_GJVS_544_MONOMER

415. MNXR24844_i, EC 2.7.7.72
   ATP + a tRNA precursor + 2 CTP(3-) <-> 3 diphosphate(3-) + a tRNA containing a 3' CCA end  (intracellular)
   Genes: MetaCyc_GJVS_1343_MONOMER

416. MNXR63935_i, EC 2.5.1.75
   Dimethylallyl diphosphate + polynucleotide <-> diphosphate(3-) + a tRNA containing N6-dimethylallyladenosine  (intracellular)
   Genes: MetaCyc_GJVS_1186_MONOMER

417. MNXR63932_i, EC 2.7.7.41
   H(+) + a 1,2-diacylglycerol-3-phosphate + CTP(3-) <-> diphosphate(3-) + a CDP-2,3,4-saturated-diacylglycerol  (intracellular)
   Genes: MetaCyc_GJVS_1145_MONOMER

418. MNXR64146_i, EC 6.2.1.-
   diphosphate(3-) + AMP + a (R)-2-hydroxy straight chain 2,3,4-saturated fatty acyl CoA <-> CoA + ATP + a (R)-2-hydroxy straight chain 2,3,4-saturated fatty acid  (intracellular)

419. MNXR20824_i, EC 3.5.4.n2
   H2O + GTP <-> H(+) + diphosphate(3-) + 7,8-dihydro-D-neopterin 2',3'-cyclic phosphate(1-) + formate  (intracellular)
   Genes: MetaCyc_GJVS_535_MONOMER

420. glycinamide ribonucleotide transformylase, EC 2.1.2.-
   H(+) + N(2)-formyl-N(1)-(5-phospho-D-ribosyl)glycinamide(2-) + ADP + phosphate <-> ATP + formate + N(1)-(5-phospho-D-ribosyl)glycinamide(1-)  (intracellular)
   Genes: MetaCyc_GJVS_954_MONOMER

421. MNXR22734_i, EC 6.3.4.3
   ADP + an N10-formyl-tetrahydrofolate + phosphate <-> a tetrahydrofolate-glutamate + ATP + formate  (intracellular)
   Genes: MetaCyc_GJVS_1614_MONOMER

422. MNXR63351_i
   2 H(+) + H2O + dioxygen + 4-Imidazolone-5-propanoate <-> NH4(+) + formate + 4-oxoglutaramate  (intracellular)

423. MNXR22864_i
   H2O + formyl-isoglutamine <-> formate + L-isoglutamine  (intracellular)

424. GTP 7,8-8,9-dihydrolase, EC 3.5.4.16
   H2O + GTP <-> H(+) + formate + 7,8-dihydroneopterin 3'-triphosphate(4-)  (intracellular)
   Genes: MetaCyc_GJVS_535_MONOMER

425. Formyl-L-methionyl peptide amidohydrolase, EC 3.5.1.88
   H2O + formyl-L-methionyl peptide <-> H(+) + formate + methionyl peptide  (intracellular)
   Genes: MetaCyc_GJVS_979_MONOMER or MetaCyc_GJVS_1101_MONOMER

426. MNXR57577_i, EC 4.1.99.17
   3 H(+) + 5'-deoxyadenosine + formate + L-methionine zwitterion + 4-amino-2-methyl-5-phosphonatomethylpyrimidine(2-) + carbon monoxide <-> S-adenosyl-L-methionine + 5-amino-1-(5-phosphonato-D-ribosyl)imidazol-3-ium  (intracellular)

427. MNXR57541_i, EC 2.1.1.221
   H(+) + S-adenosyl-L-homocysteine + N1-methylguanine9 in tRNA <-> guanine9 in tRNA + S-adenosyl-L-methionine  (intracellular)
   Genes: MetaCyc_GJVS_1126_MONOMER

428. MNXR57540_i, EC 2.1.1.228
   H(+) + S-adenosyl-L-homocysteine + N1-methylguanine37 in tRNA <-> guanine37 in tRNA + S-adenosyl-L-methionine  (intracellular)
   Genes: MetaCyc_GJVS_1126_MONOMER

429. MNXR49698_i, EC 2.1.1.-
   S-adenosyl-L-homocysteine + a methylated methyl acceptor <-> S-adenosyl-L-methionine + a demethylated methyl acceptor  (intracellular)

430. MNXR57578_i, EC 4.1.99.19
   2 H(+) + 2-iminoacetate + 5'-deoxyadenosine + L-methionine zwitterion + 4-methylphenol + an oxidized electron acceptor <-> S-adenosyl-L-methionine + AH2 + L-tyrosine zwitterion  (intracellular)

431. MNXR61977_i, EC 1.14.99.3
   2 H(+) + 3 AH2 + heme b + 3 dioxygen <-> Fe(2+) + 3 H2O + biliverdin(2-) + carbon monoxide + 3 an oxidized electron acceptor  (intracellular)
   Genes: MetaCyc_GJVS_1022_MONOMER

432. MNXR22215_i
   2 Fe(2+) + 2 dioxygen <-> 2 Fe(3+) + 2 superoxide  (intracellular)

433. MNXR62621_i
   H(+) + Fe(2+) + hydrogen peroxide <-> Fe(3+) + H2O + hydroxyl  (intracellular)

434. MNXR62372_i
   H(+) + 8-oxo-dGTP <-> dGTP(3-) + hydroxyl  (intracellular)

435. MNXR62371_i
   H(+) + 8-oxo-GTP <-> GTP + hydroxyl  (intracellular)

436. MNXR24366_i
   H2O + dGTP(3-) + an oxidized flavodoxin <-> a reduced flavodoxin + GTP  (intracellular)

437. MNXR24363_i
   H2O + dCTP(3-) + an oxidized flavodoxin <-> a reduced flavodoxin + CTP(3-)  (intracellular)

438. MNXR24364_i
   H2O + an oxidized flavodoxin + dUTP(3-) <-> UTP (3-) + a reduced flavodoxin  (intracellular)

439. MNXR49917_i, EC 1.97.1.4
   S-adenosyl-L-methionine + a reduced flavodoxin + a [formate C acetyltransferase]-glycine <-> a [formate C acetyltransferase]-glycin -2-yl radical + a flavodoxin semiquinone + 5'-deoxyadenosine + L-methionine zwitterion  (intracellular)
   Genes: MetaCyc_GJVS_167_MONOMER

440. MNXR24365_i
   H2O + dATP + an oxidized flavodoxin <-> ATP + a reduced flavodoxin  (intracellular)

441. MNXR14429_i, EC 3.1.3.2, 3.6.1.29, 3.6.1.5
   H(+) + 2 H(+) + UMP(2-) + 2 phosphate <-> UTP (3-) + 2 H2O  (intracellular)

442. MNXR9881_i, EC 3.6.1.5
   2 H2O + CTP(3-) <-> H(+) + 2 H(+) + CMP + 2 phosphate  (intracellular)

443. superoxide:superoxide oxidoreductase, EC 1.15.1.1
   2 H(+) + 2 superoxide <-> hydrogen peroxide + dioxygen  (intracellular)
   Genes: MetaCyc_GJVS_74_MONOMER or MetaCyc_GJVS_1447_MONOMER

444. MNXR61914_i, EC 1.9.3.1
   2 H2O + 4 ferricytochrome c <-> 4 a reduced c-type cytochrome + dioxygen  (intracellular)

445. MNXR62554_i, EC 1.7.2.4
   H2O + 2 ferricytochrome c + dinitrogen <-> 2 H(+) + 2 a reduced c-type cytochrome + dinitrogen oxide  (intracellular)

446. MNXR62051_i, EC 1.7.2.1
   H2O + nitric oxide + ferricytochrome c <-> 2 H(+) + nitrite + a reduced c-type cytochrome  (intracellular)

447. MNXR63083_i, EC 1.7.2.-
   3 H(+) + a reduced c-type cytochrome + nitric oxide <-> ferricytochrome c + hydroxylamine  (intracellular)

448. MNXR62050_i, EC 1.7.2.5
   H2O + 2 ferricytochrome c + dinitrogen oxide <-> 2 H(+) + 2 a reduced c-type cytochrome + 2 nitric oxide  (intracellular)
   Genes: MetaCyc_GJVS_1287_MONOMER

449. MNXR22275_i, EC 1.7.9.-
   H2O + 2 an oxidized pseudoazurin + dinitrogen oxide <-> 2 H(+) + a reduced pseudoazurin + 2 nitric oxide  (intracellular)
   Genes: MetaCyc_GJVS_1287_MONOMER

450. MNXR62553_i, EC 1.7.5.2
   H2O + dinitrogen oxide + a menaquinone <-> 2 nitric oxide + a menaquinol  (intracellular)
   Genes: MetaCyc_GJVS_1287_MONOMER

451. MNXR52452_i, EC 1.1.5.4
   a menaquinol + oxaloacetate <-> a menaquinone + (S)-malate  (intracellular)

452. MNXR63934_i, EC 1.3.5.3
   protoporphyrinogen(2-) + 3 a menaquinone <-> 3 a menaquinol + Protoporphyrin  (intracellular)

453. MNXR52112_i, EC 1.3.5.4
   succinate(2-) + a menaquinone <-> a menaquinol + fumarate(2-)  (intracellular)
   Genes: MetaCyc_GJVS_1034_MONOMER

454. MNXR22505_i, EC 4.3.2.1
   L-canavanine + fumarate(2-) <-> canavaninosuccinate  (intracellular)
   Genes: MetaCyc_GJVS_848_MONOMER

455. MNXR20784_i, EC 6.3.4.5
   H(+) + canavaninosuccinate + diphosphate(3-) + AMP <-> O-ureidohomoserine + ATP + L-aspartate(1-)  (intracellular)
   Genes: MetaCyc_GJVS_849_MONOMER

456. MNXR36924_i, EC 3.4.13.21
   an L-amino acid + L-aspartate(1-) <-> a dipetide with aspartate at N-terminal + H2O  (intracellular)
   Genes: MetaCyc_GJVS_1633_MONOMER

457. MNXR37177_i, EC 1.1.5.4
   a quinone + (S)-malate <-> a quinol + oxaloacetate  (intracellular)
   Genes: MetaCyc_GJVS_743_MONOMER or MetaCyc_GJVS_2318_MONOMER or MetaCyc_GJVS_2553_MONOMER

458. MNXR22557_i
   pyruvate + hydroxylamine <-> H2O + pyruvate oxime  (intracellular)

459. S-adenosyl-L-methionine:tRNA 5-methylaminomethyl-2-thiouridine methyltransferase, EC 2.1.1.61
   H(+) + S-adenosyl-L-homocysteine + tRNA containing 5-methylaminomethyl-2-thiouridylate <-> S-adenosyl-L-methionine + a tRNA containing 5-aminomethyl-2-thiouridine  (intracellular)
   Genes: MetaCyc_GJVS_1514_MONOMER

460. MNXR21402_i
   N-acetylmuramoyl-L-alanyl-D-isoglutaminyl-N-(β-D-asparatyl)-L-lysyl-D-alanine-diphosphoundecaprenyl-N-acetylglucosamine + NH4(+) <-> N-acetylmuramoyl-L-alanyl-D-isoglutaminyl-N-(β-D-asparaginyl)-L-lysyl-D-alanine-diphosphoundecaprenyl-N-acetylglucosamine + H2O  (intracellular)

461. MNXR62355_i, EC 2.4.1.129
   H(+) + a peptidoglycan dimer (tetrapeptide) + Undecaprenyl diphosphate <-> 2 N-acetylmuramoyl-L-alanyl-D-isoglutaminyl-N-(β-D-asparaginyl)-L-lysyl-D-alanine-diphosphoundecaprenyl-N-acetylglucosamine  (intracellular)

462. MNXR21404_i
   H(+) + N-acetylmuramoyl-L-alanyl-D-glutamyl-L-lysyl-D-alanine-diphosphoundecaprenyl-N-acetylglucosamine + NH4(+) <-> H(+) + N-acetylmuramoyl-L-alanyl-D-isoglutaminyl-L-lysyl-D-alanyl-diphosphoundecaprenyl-N-acetylglucosamine + H2O  (intracellular)

463. MNXR21403_i, EC 6.3.1.12
   H(+) + N-acetylmuramoyl-L-alanyl-D-isoglutaminyl-N-(β-D-asparatyl)-L-lysyl-D-alanine-diphosphoundecaprenyl-N-acetylglucosamine + ADP + phosphate <-> N-acetylmuramoyl-L-alanyl-D-isoglutaminyl-L-lysyl-D-alanyl-diphosphoundecaprenyl-N-acetylglucosamine + ATP + D-aspartate(1-)  (intracellular)

464. MNXR37222_i, EC 2.5.1.61
   4 H(+) + H2O + 4 porphobilinogen(1-) <-> 4 H(+) + 4 NH4(+) + hydroxymethylbilane  (intracellular)
   Genes: MetaCyc_GJVS_1552_MONOMER

465. MNXR24226_i
   H(+) + NH4(+) <-> NH4(+)  (intracellular)

466. MNXR62931_i, EC 1.4.3.19
   H(+) + 2-iminoacetate + H2O <-> NH4(+) + glyoxylate  (intracellular)

467. pyridoxal 5'-phosphate synthase (glutamine hydrolyzing), EC 4.3.3.6
   H(+) + pyridoxal 5'-phosphate + 4 H2O + phosphate <-> NH4(+) + D-glyceraldehyde 3-phosphate + D-ribose 5-phosphate  (intracellular)
   Genes: MetaCyc_GJVS_488_MONOMER

468. pyridoxal 5'-phosphate synthase (glutamine hydrolyzing), EC 4.3.3.6
   H(+) + pyridoxal 5'-phosphate + 3 H2O + L-glutamate + phosphate <-> L-glutamine zwitterion + D-glyceraldehyde 3-phosphate + D-ribose 5-phosphate  (intracellular)
   Genes: MetaCyc_GJVS_488_MONOMER

469. MNXR63001_i
   L-glutamate + N-acetylglutaminylglutamine amide <-> L-glutamine zwitterion + N-acetylglutaminylglutamine  (intracellular)
   Genes: MetaCyc_GJVS_489_MONOMER

470. MNXR63000_i
   H(+) + CoA + H2O + N-acetylglutaminylglutamine <-> acetyl-CoA(4-) + 2 L-glutamine zwitterion  (intracellular)

471. MNXR63113_i, EC 2.3.1.16
   CoA + 3-oxodecanoyl-CoA <-> acetyl-CoA(4-) + octanoyl-CoA(4-)  (intracellular)

472. MNXR21332_i, EC 2.3.1.16
   CoA + 4-hydroxybenzoyl-acetyl-CoA <-> acetyl-CoA(4-) + 4-hydroxybenzoyl-CoA(4-)  (intracellular)
   Genes: MetaCyc_GJVS_172_MONOMER

473. Acyl-CoA:beta-D-galactoside 6-acetyltransferase, EC 2.3.1.18
   CoA + 6-O-acetyl-beta-D-galactoside <-> acetyl-CoA(4-) + a beta-D-galactoside  (intracellular)
   Genes: MetaCyc_GJVS_2502_MONOMER

474. MNXR37249_i, EC 3.5.4.8
   H2O + 4-aminoimidazole <-> 2 H(+) + NH4(+) + 4-imidazolone  (intracellular)

475. MNXR37275_i, EC 3.5.2.-
   H(+) + H2O + 4-imidazolone <-> N-formimidoylglycine zwitterion  (intracellular)

476. MNXR21398_i
   H(+) + H2O + undecaprenyldiphospho-N-acetyl-(N-acetylglucosaminyl)muramoyl-L-alanyl-D-isoglutaminyl-L-lysyl-D-alanyl-D-alanine <-> H(+) + undecaprenyldiphosphonato-N-acetyl-(N-acetylglucosaminyl)muramoyl-L-alanyl-gamma-D-glutamyl-L-lysyl-D-alanyl-D-alanine + NH4(+)  (intracellular)

477. MNXR61525_i, EC 2.4.1.129
   undecaprenyldiphosphonato-N-acetyl-(N-acetylglucosaminyl)muramoyl-L-alanyl-gamma-D-glutamyl-L-lysyl-D-alanyl-D-alanine + peptidoglycan <-> peptidoglycan + Undecaprenyl diphosphate  (intracellular)
   Genes: MetaCyc_GJVS_1336_MONOMER

478. MNXR64195_i, EC 2.7.8.-
   a prenyl-P-P-GlcNAc-ManNAc-P-Gro-(P-Gro)m-(Glc)n + peptidoglycan <-> a peptidoglycan-P-GlcNAc-ManNAc-P-Gro-(P-Gro)m(Glc)n + ditrans,octacis-undecaprenyl phosphate  (intracellular)

479. UDP-N-acetyl-D-glucosamine:undecaprenyl-phosphate N-acetyl-D-glucosamine phosphotransferase, EC 2.7.8.33
   UDP-N-acetyl-alpha-D-glucosamine(2-) + ditrans,octacis-undecaprenyl phosphate <-> N-acetyl-D-glucosaminyldiphospho-ditrans,octacis-undecaprenol + UMP(2-)  (intracellular)
   Genes: MetaCyc_GJVS_718_MONOMER

480. RXN-14025
   UMP(2-) + H2O <-> uridine + phosphate  (intracellular)
   Genes: MetaCyc_GJVS_910_MONOMER

481. MNXR62269_i, EC 2.7.8.-
   UDP-N-acetylmuramoyl-L-alanyl-D-glutamyl-6-carboxy-L-lysyl-D-alanyl-D-alanine + trans,octacis-decaprenyl phosphate <-> N-acetylmuramoyl-pentapeptide-diphospho-decaprenol + UMP(2-)  (intracellular)
   Genes: MetaCyc_GJVS_1068_MONOMER

482. MNXR62270_i, EC 2.4.1.227
   H(+) + N-acetylglucosamine--N-acetylmuramyl-(pentapeptide) pyrophosphoryl-decaprenol + UDP <-> N-acetylmuramoyl-pentapeptide-diphospho-decaprenol + UDP-N-acetyl-alpha-D-glucosamine(2-)  (intracellular)
   Genes: MetaCyc_GJVS_1295_MONOMER

483. MNXR62354_i, EC 2.4.1.227
   H(+) + N-acetylmuramoyl-L-alanyl-D-glutamyl-L-lysyl-D-alanine-diphosphoundecaprenyl-N-acetylglucosamine + UDP <-> N-acetylmuramoyl-L-alanyl-γ-D-glutamyl-L-lysyl- D-alanyl-diphosphoundecaprenol + UDP-N-acetyl-alpha-D-glucosamine(2-)  (intracellular)
   Genes: MetaCyc_GJVS_1295_MONOMER